# Polyketide sugar unit biosynthesis - Burkholderia pseudomallei MSHR511
KEGG pathway bpsm00523
Organism: Burkholderia pseudomallei MSHR511 (Prokaryotes > Bacteria > Betaproteobacteria > Burkholderia)
Genes are placed on KEGG's reference pathway by orthology. The organism may not use every step.
Class: Metabolism > Metabolism of terpenoids and polyketides

dTDP-L-Rha biosynthesis, Glc-1P => dTDP-L-Rha (module M00793, complete in this genome):
Step 1: D-Glucose 1-phosphate => dTDP-glucose. dTTP + D-Glucose 1-phosphate <=> Diphosphate + dTDP-glucose (R02328, EC 2.7.7.24). Catalysed by glucose-1-phosphate thymidylyltransferase: rfbA (BBQ_628).
Step 2: dTDP-glucose => dTDP-4-oxo-6-deoxy-D-glucose. dTDP-glucose <=> dTDP-4-oxo-6-deoxy-D-glucose + H2O (R06513, EC 4.2.1.46). Catalysed by dTDP-glucose 4,6-dehydratase: rfbB (BBQ_627).
Step 3: dTDP-4-oxo-6-deoxy-D-glucose <=> dTDP-4-dehydro-beta-L-rhamnose (R06514, EC 5.1.3.13). Catalysed by dTDP-4-dehydrorhamnose 3,5-epimerase: rfbC (BBQ_629).
Step 4: dTDP-4-dehydro-beta-L-rhamnose => dTDP-L-rhamnose. dTDP-L-rhamnose + NADP+ <=> dTDP-4-dehydro-beta-L-rhamnose + NADPH + H+ (R02777, EC 1.1.1.133). Catalysed by dTDP-4-dehydrorhamnose reductase: rfbD (BBQ_630).

Further reactions:
  dTDP-6-deoxy-beta-L-talose <=> dTDP-L-rhamnose (R10279, EC 5.1.3.25). Catalysed by dTDP-L-rhamnose 4-epimerase: BBQ_634.

Modules complete in this genome:
  dTDP-L-Rha biosynthesis, Glc-1P => dTDP-L-Rha (M00793)
